One subsystem of test (samseaver/omic_amn_mm), a genome-scale metabolic model of Arabidopsis thaliana: 10 reactions and 10 genes.
The model file names no subsystems; reactions are grouped by the subsystem or pathway that their identifiers have in BiGG, VMH, KEGG or MetaCyc, so a group may be only a fragment of its pathway.

- NAD + L-Malate → NADH + Oxaloacetate + H+ in the stroma. (S)-malate:NAD+ oxidoreductase (EC 1.1.1.299, 1.1.1.37), encoded by MDH [AT3G47520].
- NADH + Oxaloacetate + H+ → NAD + L-Malate in the stroma. (S)-malate:NAD+ oxidoreductase (EC 1.1.1.299, 1.1.1.37), no gene assigned.
- ATP + CoA + Citrate → ADP + Phosphate + Acetyl-CoA + Oxaloacetate in the cytosol. ATP:citrate oxaloacetate-lyase ((pro-3S)-CH2COO- ->acetyl-CoA) (EC 2.3.3.8), encoded by (ACLB-1 [AT3G06650] or ACLB-2 [AT5G49460]) and (ACLA-2 [AT1G60810] or ACLA-3 [AT1G09430] or ACLA-1 [AT1G10670]).
- ADP + Phosphate + Acetyl-CoA + Oxaloacetate → ATP + CoA + Citrate in the cytosol. ATP:citrate oxaloacetate-lyase ((pro-3S)-CH2COO- ->acetyl-CoA) (EC 2.3.3.8), no gene assigned.
- L-Malate → H2O + Fumarate in the cytosol. (S)-Malate hydro-lyase (EC 4.2.1.2), encoded by FUM1 [AT2G47510] or FUM2 [AT5G50950].
- H2O + Fumarate → L-Malate in the cytosol. (S)-Malate hydro-lyase (EC 4.2.1.2), no gene assigned.
- Citrate → H2O + cis-Aconitate in the stroma. citrate hydro-lyase (EC 4.2.1.3, 4.2.1.4), encoded by ACO3 [AT2G05710] or ACO2 [AT4G26970].
- H2O + cis-Aconitate → Citrate in the stroma. citrate hydro-lyase (EC 4.2.1.3, 4.2.1.4), no gene assigned.
- H2O + cis-Aconitate → D-threo-Isocitric acid in the stroma. 2-methylaconitate hydratase (EC 4.2.1.3), no gene assigned.
- D-threo-Isocitric acid → H2O + cis-Aconitate in the stroma. 2-methylaconitate hydratase (EC 4.2.1.3), encoded by ACO3 [AT2G05710] or ACO2 [AT4G26970].

Genes: MDH, ACLB-1, ACLB-2, ACLA-2, ACLA-3, ACLA-1, FUM1, FUM2, ACO3, ACO2

Subsystem: Citrate cycle (TCA cycle)